1965277.0 (lanl/friendlyNets): Methane metabolism
Organism: Zoogloea sp. LCSB751
5 reactions and 7 genes.
The model file names no subsystems; reactions are grouped by the subsystem or pathway that their identifiers have in BiGG, VMH, KEGG or MetaCyc, so a group may be only a fragment of its pathway.

reaction | equation | compartment | EC | gene rule | PMID
D-Fructose-1,6-bisphosphate 1-phosphohydrolase | D-fructose-1,6-bisphosphate + H2O -> D-fructose-6-phosphate + Phosphate | cytosol | 3.1.3.11 | WP_079432865.1 | -
D-fructose-1,6-bisphosphate D-glyceraldehyde-3-phosphate-lyase (glycerone-phosphate-forming) | D-fructose-1,6-bisphosphate <-> Glycerone-phosphate + Glyceraldehyde3-phosphate | cytosol | 4.1.2.13 | WP_079437367.1 | -
S-(hydroxymethyl)glutathione dehydrogenase | S-(Hydroxymethyl)glutathione + NAD <-> S-Formylglutathione + NADH + H+ | cytosol | 1.-.-.-, 1.1.1.284 | WP_139379798.1 or WP_216819816.1 or WP_079437489.1 | -
S-Formylglutathione hydrolase | H2O + S-Formylglutathione <-> GSH + Formate + H+ | cytosol | 3.1.2.12 | WP_079434389.1 or WP_079437487.1 | -
S-(hydroxymethyl)glutathione synthase | GSH + Formaldehyde <-> S-(Hydroxymethyl)glutathione | cytosol | 4.4.1.22 | - | -

Genes: WP_139379798.1, WP_216819816.1, WP_079437489.1, WP_079432865.1, WP_079437367.1, WP_079434389.1, WP_079437487.1